A KEGG organism pathway
Organism: Corynebacterium glutamicum ATCC 21831 (Prokaryotes > Bacteria > Actinomycetota > Corynebacterium)
Genes are placed on KEGG's reference pathway by orthology. The organism may not use every step.

## Genes
* AR0_06720: DNA ligase [K01972; EC 6.5.1.2]
* AR0_07285: DNA polymerase I [K02335; EC 2.7.7.7]
* AR0_04450: DNA helicase II [K03657; EC 5.6.2.4]
* AR0_04465: ATP-dependent DNA helicase [K03657; EC 5.6.2.4]
* AR0_04835: ATP-dependent DNA helicase PcrA [K03657; EC 5.6.2.4]
* AR0_07410: excinuclease ABC subunit A [K03701]
* AR0_07370: excinuclease ABC subunit B [K03702]
* AR0_08465: excinuclease ABC subunit C [K03703]
* AR0_05345: transcription-repair coupling factor [K03723; EC 5.6.2.4]
* AR0_04635: helicase [K10843; EC 5.6.2.4]

This pathway is Nucleotide excision repair - Corynebacterium glutamicum ATCC 21831.
KEGG pathway cgj03420
Class: Genetic Information Processing > Replication and repair
